Riboflavin metabolism in Psychromonas ingrahamii 37
Subsystem of KBase model GCF_000015285.1, a genome-scale metabolic model of Psychromonas ingrahamii 37. It holds 9 reactions and 7 genes.
The model file names no subsystems; reactions are grouped by the subsystem or pathway that their identifiers have in BiGG, VMH, KEGG or MetaCyc, so a group may be only a fragment of its pathway.

1. D-ribulose 5-phosphate formate-lyase (L-3,4-dihydroxybutan-2-one 4-phosphate-forming) (rxn05040_c0), EC 4.1.99.12
   D-Ribulose5-phosphate -> Formate + H+ + 3-4-dihydroxy-2-butanone4-phosphate  (cytosol)
   Genes: PING_RS02730 and PING_RS07610
   KEGG R07281

2. 5-amino-6-(D-ribitylamino)uracil butanedionetransferase (rxn03080_c0), EC 2.5.1.78
   4--1-D-Ribitylamino-5-aminouracil + 3-4-dihydroxy-2-butanone4-phosphate <-> 2 H2O + Phosphate + H+ + 6-7-Dimethyl-8--1-D-ribityllumazine  (cytosol)
   Genes: PING_RS07615
   KEGG R04457

3. 6,7-Dimethyl-8-(1-D-ribityl)lumazine:6,7-dimethyl-8-(1-D-ribityl)lumazine 2,3-butanediyltransferase (rxn00048_c0), EC 2.5.1.9
   H+ + 2 6-7-Dimethyl-8--1-D-ribityllumazine -> Riboflavin + 4--1-D-Ribitylamino-5-aminouracil  (cytosol)
   Genes: PING_RS16195 and PING_RS07605
   KEGG R00066

4. ATP:riboflavin 5'-phosphotransferase (rxn00392_c0), EC 2.7.1.26
   ATP + Riboflavin <-> ADP + FMN + H+  (cytosol)
   Genes: PING_RS16865
   KEGG R00549

5. ATP:FMN adenylyltransferase (rxn00122_c0), EC 2.7.7.2
   ATP + FMN -> PPi + FAD  (cytosol)
   Genes: PING_RS16865
   KEGG R00161

6. GTP 7,8-8,9-dihydrolase (diphosphate-forming) (rxn00300_c0), EC 3.5.4.25
   3 H2O + GTP -> PPi + Formate + 3 H+ + 2,5-Diamino-6-(5'-phosphoribosylamino)-4-pyrimidineone  (cytosol)
   Genes: PING_RS02730 and PING_RS07610
   KEGG R00425

7. 2,5-Diamino-6-hydroxy-4-(5-phosphoribosylamino)-pyrimidine 2-aminohydrolase (rxn02475_c0), EC 3.5.4.26
   H2O + H+ + 2,5-Diamino-6-(5'-phosphoribosylamino)-4-pyrimidineone -> NH3 + 5-Amino-6--5-phosphoribosylaminouracil  (cytosol)
   Genes: PING_RS07600
   KEGG R03459

8. 5-amino-6-(5-phosphoribitylamino)uracil:NADP+ 1'-oxidoreductase (rxn02474_c0), EC 1.1.1.193
   NADP + 5-Amino-6--5-phosphoribitylaminouracil <-> NADPH + H+ + 5-Amino-6--5-phosphoribosylaminouracil  (cytosol)
   Genes: PING_RS07600
   KEGG R03458

9. pyrimidine phosphatase (rxn05039_c0), EC 3.1.3.-, 3.1.3.104
   H2O + 5-Amino-6--5-phosphoribitylaminouracil -> Phosphate + 4--1-D-Ribitylamino-5-aminouracil  (cytosol)
   KEGG R07280

Genes: PING_RS02730, PING_RS07610, PING_RS16865, PING_RS07615, PING_RS16195, PING_RS07605, PING_RS07600